# Cardiolipin Biosynthesis CL(18:2(9Z,12Z)/22:5(4Z,7Z,10Z,13Z,16Z)/22:5(4Z,7Z,10Z,13Z,16Z)/20:4(5Z,8Z,11Z,14Z)) (SMP0079689, PW080705)

Organism: Bos taurus
Category: Metabolic

## Description
Cardiolipin (CL) is an important component of the inner mitochondrial membrane where it constitutes about 20% of the total lipid composition. It is essential for the optimal function of numerous enzymes that are involved in mitochondrial energy metabolism. (Wikipedia) Cardiolipin biosynthesis occurs mainly in the mitochondria, but there also exists an alternative synthesis route for CDP-diacylglycerol that takes place in the endoplasmic reticulum. This second route may supplement this pathway. All membrane-localized enzymes are coloured dark green in the image. First, dihydroxyacetone phosphate (or glycerone phosphate) from glycolysis is used by the cytosolic enzyme glycerol-3-phosphate dehydrogenase [NAD(+)] to synthesize sn-glycerol 3-phosphate. Second, the mitochondrial outer membrane enzyme glycerol-3-phosphate acyltransferase esterifies an acyl-group to the sn-1 position of sn-glycerol 3-phosphate to form 1-acyl-sn-glycerol 3-phosphate (lysophosphatidic acid or LPA). Third, the enzyme 1-acyl-sn-glycerol-3-phosphate acyltransferase converts LPA into phosphatidic acid (PA or 1,2-diacyl-sn-glycerol 3-phosphate) by esterifying an acyl-group to the sn-2 position of the glycerol backbone. PA is then transferred to the inner mitochondrial membrane to continue cardiolipin synthesis. Fourth, magnesium-dependent phosphatidate cytidylyltransferase catalyzes the conversion of PA into CDP-diacylglycerol. Fifth, CDP-diacylglycerol--glycerol-3-phosphate 3-phosphatidyltransferase synthesizes phosphatidylglycerophosphate (PGP). Sixth, phosphatidylglycerophosphatase and protein-tyrosine phosphatase dephosphorylates PGP to form phosphatidylglycerol (PG). Last, cardiolipin synthase catalyzes the synthesis of cardiolipin by transferring a phosphatidyl group from a second CDP-diacylglycerol to PG. It requires a divalent metal cation cofactor.

## Proteins
Glycerol-3-phosphate dehydrogenase [NAD(+)], cytoplasmic (GPD1, Q5EA88); Phosphatidate cytidylyltransferase 2 (CDS2, A0JNC1); Dihydroxyacetone phosphate acyltransferase (GNPAT, A4IF87); CDP-diacylglycerol--glycerol-3-phosphate 3-phosphatidyltransferase, mitochondrial (PGS1, Q2KJ28); CRLS1 protein (CRLS1, A5PJS7); Protein tyrosine phosphatase, mitochondrial 1 (PTPMT1, Q2NKZ7); 1-acyl-sn-glycerol-3-phosphate acyltransferase delta (AGPAT4, Q5E9R2)

## Metabolites
CDP-DG(18:2(9Z,12Z)/22:5(4Z,7Z,10Z,13Z,16Z)); CDP-DG(22:5(4Z,7Z,10Z,13Z,16Z)/20:4(5Z,8Z,11Z,14Z)); CL(18:2(9Z,12Z)/22:5(4Z,7Z,10Z,13Z,16Z)/22:5(4Z,7Z,10Z,13Z,16Z)/20:4(5Z,8Z,11Z,14Z)); Coenzyme A; Cytidine monophosphate; Cytidine triphosphate; Dihydroxyacetone phosphate; Glycerol 3-phosphate; Hydrogen Ion; LPA(18:2(9Z,12Z)/0:0); Linoleoyl-CoA; NAD; NADH; Osbondoyl-CoA; PA(18:2(9Z,12Z)/22:5(4Z,7Z,10Z,13Z,16Z)); PG(18:2(9Z,12Z)/22:5(4Z,7Z,10Z,13Z,16Z)); PGP(18:2(9Z,12Z)/22:5(4Z,7Z,10Z,13Z,16Z)); Phosphate; Pyrophosphate; Water

## Reactions and transport
1. NADH + Dihydroxyacetone phosphate + Hydrogen Ion => NAD + Glycerol 3-phosphate; catalyst: Glycerol-3-phosphate dehydrogenase [NAD(+)], cytoplasmic (GPD1)
2. Linoleoyl-CoA + Glycerol 3-phosphate => Coenzyme A + LPA(18:2(9Z,12Z)/0:0); catalyst: Dihydroxyacetone phosphate acyltransferase (GNPAT)
3. Osbondoyl-CoA + LPA(18:2(9Z,12Z)/0:0) => Coenzyme A + PA(18:2(9Z,12Z)/22:5(4Z,7Z,10Z,13Z,16Z)); catalyst: 1-acyl-sn-glycerol-3-phosphate acyltransferase delta (AGPAT4)
4. Transport: PA(18:2(9Z,12Z)/22:5(4Z,7Z,10Z,13Z,16Z)) [Mitochondrial Outer Membrane] => PA(18:2(9Z,12Z)/22:5(4Z,7Z,10Z,13Z,16Z)) [Mitochondrial Inner Membrane]
5. PA(18:2(9Z,12Z)/22:5(4Z,7Z,10Z,13Z,16Z)) + Cytidine triphosphate => CDP-DG(18:2(9Z,12Z)/22:5(4Z,7Z,10Z,13Z,16Z)) + Pyrophosphate; catalyst: Phosphatidate cytidylyltransferase 2 (CDS2); EC 2.7.7.41
6. CDP-DG(18:2(9Z,12Z)/22:5(4Z,7Z,10Z,13Z,16Z)) + Glycerol 3-phosphate => Cytidine monophosphate + PGP(18:2(9Z,12Z)/22:5(4Z,7Z,10Z,13Z,16Z)); catalyst: CDP-diacylglycerol--glycerol-3-phosphate 3-phosphatidyltransferase, mitochondrial (PGS1); EC 2.7.8.5
7. Water + PGP(18:2(9Z,12Z)/22:5(4Z,7Z,10Z,13Z,16Z)) => PG(18:2(9Z,12Z)/22:5(4Z,7Z,10Z,13Z,16Z)) + Phosphate; catalyst: Protein tyrosine phosphatase, mitochondrial 1 (PTPMT1)
8. PG(18:2(9Z,12Z)/22:5(4Z,7Z,10Z,13Z,16Z)) + CDP-DG(22:5(4Z,7Z,10Z,13Z,16Z)/20:4(5Z,8Z,11Z,14Z)) => Cytidine monophosphate + CL(18:2(9Z,12Z)/22:5(4Z,7Z,10Z,13Z,16Z)/22:5(4Z,7Z,10Z,13Z,16Z)/20:4(5Z,8Z,11Z,14Z)); catalyst: CRLS1 protein (CRLS1)

## Linked pathways
Glycolysis via Dihydroxyacetone phosphate